Glutamate metabolism in an organism or community that the file does not name
Subsystem of NT5048 (franciscozorrilla/melanie_screen_GEMs), a genome-scale metabolic model of an organism or community that the file does not name. It holds 5 reactions and 6 genes.
The model file names no subsystems; reactions are grouped by the subsystem or pathway that their identifiers have in BiGG, VMH, KEGG or MetaCyc, so a group may be only a fragment of its pathway.

1. Glutamine synthetase, EC 6.3.1.2
   ATP + L-Glutamate + Ammonium → ADP + L-Glutamine + H+ + Phosphate  (cytosol)
   Genes: NZ_CP070062_1_1098 or NZ_CP070062_1_2530

2. Glutaminase, EC 6.3.5.5
   L-Glutamine + H2O → L-Glutamate + Ammonium  (cytosol)
   Genes: NZ_CP070062_1_1891

3. Glutamate dehydrogenase (NADP), EC 1.4.1.4
   L-Glutamate + H2O + NADP+ ⇌ 2-Oxoglutarate + H+ + NADPH + Ammonium  (cytosol)
   Genes: NZ_CP070062_1_830

4. Glutamate synthase  NADH2, EC 1.4.1.14
   2-Oxoglutarate + L-Glutamine + H+ + NADH → 2 L-Glutamate + NAD+  (cytosol)
   Genes: NZ_CP070062_1_669

5. Glutamate synthase (NADPH), EC 1.4.1.13
   2-Oxoglutarate + L-Glutamine + H+ + NADPH → 2 L-Glutamate + NADP+  (cytosol)
   Genes: NZ_CP070062_1_670 or (NZ_CP070062_1_669 and NZ_CP070062_1_670)

Genes: NZ_CP070062_1_1098, NZ_CP070062_1_2530, NZ_CP070062_1_830, NZ_CP070062_1_1891, NZ_CP070062_1_669, NZ_CP070062_1_670